KBase model GCF_000154785.2: Pentose phosphate pathway
Organism: Roseobacter litoralis Och 149
17 reactions and 22 genes.
The model file names no subsystems; reactions are grouped by the subsystem or pathway that their identifiers have in BiGG, VMH, KEGG or MetaCyc, so a group may be only a fragment of its pathway.

1. ATP:D-ribose 5-phosphotransferase (rxn00772_c0), EC 2.7.1.15
   ATP + D-Ribose ⇌ ADP + H+ + ribose-5-phosphate  (cytosol)
   Genes: RLO149_RS03430 and RLO149_RS03350 and RLO149_RS15920 and RLO149_RS20280 and RLO149_RS08315
   KEGG R01051

2. D-ribose-5-phosphate aldose-ketose-isomerase (rxn00777_c0), EC 5.3.1.6
   ribose-5-phosphate ⇌ D-Ribulose5-phosphate  (cytosol)
   Genes: RLO149_RS04890 or RLO149_RS04120
   KEGG R01056

3. D-Ribulose-5-phosphate 3-epimerase (rxn01116_c0), EC 5.1.3.1
   D-Ribulose5-phosphate ⇌ D-Xylulose5-phosphate  (cytosol)
   Genes: RLO149_RS01480
   KEGG R01529

4. Sedoheptulose-7-phosphate:D-glyceraldehyde-3-phosphate glycolaldehyde transferase (rxn01200_c0), EC 2.2.1.1
   Glyceraldehyde3-phosphate + Sedoheptulose7-phosphate ⇌ ribose-5-phosphate + D-Xylulose5-phosphate  (cytosol)
   Genes: RLO149_RS06985
   KEGG R01641

5. ATP:D-ribose-5-phosphate diphosphotransferase (rxn00770_c0), EC 2.7.6.1
   ATP + ribose-5-phosphate ⇌ AMP + H+ + PRPP  (cytosol)
   Genes: RLO149_RS13275
   KEGG R01049

6. D-Ribose 1,5-phosphomutase (rxn00778_c0), EC 5.4.2.2, 5.4.2.7
   Ribose 1-phosphate ⇌ ribose-5-phosphate  (cytosol)
   Genes: RLO149_RS02260
   KEGG R01057

7. 2-Deoxy-D-ribose 1-phosphate 1,5-phosphomutase (rxn01986_c0), EC 5.4.2.7
   deoxyribose-1-phosphate ⇌ deoxyribose-5-phosphate  (cytosol)
   Genes: RLO149_RS02260
   KEGG R02749

8. 2-deoxy-D-ribose-5-phosphate acetaldehyde-lyase (D-glyceraldehyde-3-phosphate-forming) (rxn00784_c0), EC 4.1.2.4
   deoxyribose-5-phosphate ⇌ Acetaldehyde + Glyceraldehyde3-phosphate  (cytosol)
   Genes: RLO149_RS18810
   KEGG R01066

9. 2-dehydro-3-deoxy-D-gluconate-6-phosphate D-glyceraldehyde-3-phosphate-lyase (rxn03884_c0), EC 4.1.2.-, 4.1.2.14
   2-Keto-3-deoxy-6-phosphogluconate ⇌ Pyruvate + Glyceraldehyde3-phosphate  (cytosol)
   Genes: RLO149_RS07565
   KEGG R05605

10. sedoheptulose-7-phosphate:D-glyceraldehyde-3-phosphate glyceronetransferase (rxn01333_c0), EC 2.2.1.2
   Glyceraldehyde3-phosphate + Sedoheptulose7-phosphate ⇌ D-fructose-6-phosphate + D-Erythrose4-phosphate  (cytosol)
   Genes: RLO149_RS05890
   KEGG R08575

11. Deoxyribokinase (rxn01987_c0), EC 2.7.1.15
   ADP + H+ + deoxyribose-5-phosphate ⇌ ATP + Thyminose  (cytosol)
   Genes: RLO149_RS03430 and RLO149_RS03350 and RLO149_RS15920 and RLO149_RS20280 and RLO149_RS08315
   KEGG R02750

12. beta-D-Glucose-6-phosphate:NADP+ 1-oxoreductase (rxn01975_c0), EC 1.1.1.49
   NADP + beta-D-Glucose 6-phosphate ⇌ NADPH + H+ + 6-phospho-D-glucono-1-5-lactone  (cytosol)
   Genes: RLO149_RS08895
   KEGG R02736

13. 6-Phospho-D-glucono-1,5-lactone lactonohydrolase (rxn01476_c0), EC 3.1.1.31
   H2O + 6-phospho-D-glucono-1-5-lactone → H+ + 6-Phospho-D-gluconate  (cytosol)
   Genes: RLO149_RS08900
   KEGG R02035

14. 6-Phospho-D-gluconate hydro-lyase(2-dehydro-3-deoxy-6-phospho-D-gluconate-forming) (rxn01477_c0), EC 4.2.1.12
   6-Phospho-D-gluconate → H2O + 2-Keto-3-deoxy-6-phosphogluconate  (cytosol)
   Genes: RLO149_RS07560
   KEGG R02036

15. ATP:2-dehydro-3-deoxy-D-gluconate 6-phosphotransferase (rxn01123_c0), EC 2.7.1.178, 2.7.1.45
   ATP + 2-keto-3-deoxygluconate ⇌ ADP + H+ + 2-Keto-3-deoxy-6-phosphogluconate  (cytosol)
   Genes: RLO149_RS18775 and RLO149_RS02745
   KEGG R01541

16. D-Glucono-1,5-lactone lactonohydrolase (rxn01107_c0), EC 3.1.1.17
   H2O + Gluconolactone → H+ + GLCN  (cytosol)
   Genes: RLO149_RS03515 and RLO149_RS18375
   KEGG R01519

17. D-gluconate hydro-lyase (2-dehydro-3-deoxy-D-gluconate-forming) (rxn01121_c0), EC 4.2.1.140, 4.2.1.39
   GLCN → H2O + 2-keto-3-deoxygluconate  (cytosol)
   Genes: RLO149_RS02445
   KEGG R01538